Path2Models BMID000000141219: C5-Branched dibasic acid metabolism
Organism: Staphylococcus aureus (strain Mu3 / ATCC 700698)
6 reactions and 10 genes.
The model assigns no subsystems; reactions are grouped by the KEGG pathway of their KEGG reaction, so a group may be only a fragment of its pathway. Arrows are two-way because the pipeline did not curate directions.

1. R03898, EC 4.2.1.35
   H2O + citraconate(2-) ⇌ D-erythro-3-methylmalate(2-)  (intracellular)
   Genes: SAHV_2044 or SAHV_2045

2. (2R,3S)-3-methylmalate:NAD+ oxidoreductase, EC 1.1.1.85, 1.1.1.n5
   NADH(2-) + CO(2) + 2-oxobutanoate ⇌ D-erythro-3-methylmalate(2-) + NAD(+)  (intracellular)
   Genes: SAHV_2043

3. (R)-2-Methylmalate hydro-lyase, EC 4.2.1.35
   H2O + citraconate(2-) ⇌ D-citramalate(2-)  (intracellular)
   Genes: SAHV_2044 or SAHV_2045

4. pyruvate:pyruvate acetaldehydetransferase (decarboxylating), EC 2.2.1.6, 4.1.3.18
   H(+) + 2 pyruvate ⇌ CO(2) + 2-acetyllactate  (intracellular)
   Genes: SAHV_2039 or SAHV_2040 or SAHV_2191

5. 2-Acetolactate carboxy-lyase, EC 4.1.1.5
   H(+) + 2-acetyllactate ⇌ CO(2) + (R)-acetoin  (intracellular)
   Genes: SAHV_2190 or SAHV_2585

6. Itaconate:CoA ligase (ADP-forming), EC 6.2.1.5
   CoA + itaconate(2-) + ATP ⇌ itaconyl-CoA(5-) + ADP + phosphate  (intracellular)
   Genes: SAHV_1235 or SAHV_1236